Acarbose and validamycin biosynthesis - Pseudomonas aeruginosa DK2
KEGG pathway pdk00525
Organism: Pseudomonas aeruginosa DK2 (Prokaryotes > Bacteria > other Gammaproteobacteria > Pseudomonas)
The steps and any description are KEGG's general ones. This genome's genes are matched to them by orthology.
Class: Metabolism > Biosynthesis of other secondary metabolites

## Reactions
  D-Glucose 1-phosphate => dTDP-glucose. dTTP + D-Glucose 1-phosphate <=> Diphosphate + dTDP-glucose (R02328, EC 2.7.7.24). Catalysed by glucose-1-phosphate thymidylyltransferase: PADK2_27320.
  dTDP-glucose => dTDP-4-oxo-6-deoxy-D-glucose. dTDP-glucose <=> dTDP-4-oxo-6-deoxy-D-glucose + H2O (R06513, EC 4.2.1.46). Catalysed by dTDP-glucose 4,6-dehydratase: PADK2_27310.
